Lactobacillus gallinarum strain An153 (Tjmoutinho/Lactobacillus): Cysteine and methionine metabolism
Organism: Lactobacillus gallinarum
6 reactions and 7 genes.
The model file names no subsystems; reactions are grouped by the subsystem or pathway that their identifiers have in BiGG, VMH, KEGG or MetaCyc, so a group may be only a fragment of its pathway.

- H2O + 5-Methylthioadenosine <=> Adenine + 5-Methylthio-D-ribose in the cytosol. Methylthioadenosine methylthioribohydrolase (EC 3.2.2.16, 3.2.2.9), encoded by 52242_._5_._peg_._327 and 52242_._5_._peg_._327.
- H2O + S-Adenosyl-homocysteine <=> Adenine + S-Ribosylhomocysteine in the cytosol. S-Adenosyl-L-homocysteine homocysteinylribohydrolase (EC 3.2.2.9), encoded by 52242_._5_._peg_._327 and 52242_._5_._peg_._327.
- H2S + O-Acetyl-L-serine => Acetate + L-Cysteine in the cytosol. O3-acetyl-L-serine:hydrogen-sulfide 2-amino-2-carboxyethyltransferase (EC 2.5.1.47, 2.5.1.65), encoded by 52242_._5_._peg_._778.
- H2O + ATP + L-Methionine => Phosphate + PPi + S-Adenosyl-L-methionine + H+ in the cytosol. ATP:L-methionine S-adenosyltransferase (EC 2.5.1.6), encoded by 52242_._5_._peg_._936.
- NAD + 3-Mercaptolactate <=> NADH + H+ + Mercaptopyruvate in the cytosol. 3-Mercaptolactate:NAD+ oxidoreductase (EC 1.1.1.27), encoded by 52242_._5_._peg_._1528 or 52242_._5_._peg_._1797 or 52242_._5_._peg_._921.
- Succinyl-CoA + L-Homoserine => CoA + O-Succinyl-L-homoserine in the cytosol. Succinyl-CoA:L-homoserine O-succinyltransferase (EC 2.3.1.46), encoded by 52242_._5_._peg_._779.